KBase model GCF_001444445.1: Lysine biosynthesis
Organism: Hoylesella enoeca
6 reactions and 3 genes.
The model file names no subsystems; reactions are grouped by the subsystem or pathway that their identifiers have in BiGG, VMH, KEGG or MetaCyc, so a group may be only a fragment of its pathway.

1. UDP-N-acetylmuramoyl-L-alanyl-D-glutamate:(L)-meso-2,6-diaminoheptanedioate gamma-ligase (ADP-forming), EC 6.3.2.13
   ATP + meso-2,6-Diaminopimelate + UDP-N-acetylmuramoyl-L-alanyl-D-glutamate → ADP + Phosphate + H+ + UDP-N-acetylmuramoyl-L-alanyl-D-gamma-glutamyl-meso-2-6-diaminopimelate  (cytosol)
   Genes: AS203_RS00440

2. UDP-N-acetylmuramoyl-L-alanyl-D-glutamyl-meso-2,6-diaminoheptanedioate:D-alanyl-D-alanine ligase(ADP-forming), EC 6.3.2.10, 6.3.2.15
   ATP + Ala-Ala + UDP-N-acetylmuramoyl-L-alanyl-D-gamma-glutamyl-meso-2-6-diaminopimelate → ADP + Phosphate + H+ + UDP-N-acetylmuramoyl-L-alanyl-D-glutamyl-6-carboxy-L-lysyl-D-alanyl- D-alanine  (cytosol)

3. meso-2,6-diaminoheptanedioate:NADP+ oxidoreductase (deaminating), EC 1.4.1.16
   H2O + NADP + meso-2,6-Diaminopimelate ⇌ NADPH + NH3 + H+ + L-2-Amino-6-oxopimelate  (cytosol)
   Genes: AS203_RS07030

4. rxn03012, EC 3.5.99.-
   L-2-Amino-6-oxopimelate ⇌ H2O + H+ + tetrahydrodipicolinate  (cytosol)

5. meso-2,6-diaminoheptanedioate carboxy-lyase (L-lysine-forming), EC 4.1.1.20
   H+ + meso-2,6-Diaminopimelate → CO2 + L-Lysine  (cytosol)
   Genes: AS203_RS05705

6. 2,3,4,5-Tetrahydrodipicolinate:NADP+ oxidoreductase, EC 1.3.1.26
   NADPH + H+ + Dihydrodipicolinate → NADP + tetrahydrodipicolinate  (cytosol)